One subsystem of Generated by homology with MetaCyc database (JunGeng/Microbiota-D3), a genome-scale metabolic model of Roseburia intestinalis: 3 reactions and 1 gene.

- S-Adenosyl-L-methionine + uroporphyrinogen-III => S-adenosyl-L-homocysteine + precorrin-1 + H+ in the system. uroporphyrinogen-III C-methyltransferase;uroporphyrin-III (C2)-methyltransferase;S-adenosyl-L-methionine:uroporphyrinogen-III C-methyltransferase;uroporphyrinogen-III (C2)-methyltransferase, encoded by WP_006856889.1. Rhea 19090; KEGG R07237.
- precorrin-1 + S-Adenosyl-L-methionine => S-adenosyl-L-homocysteine + precorrin-2 in the system. uroporphyrinogen-III (C7)-methyltransferase;uroporphyrin-III (C7)-methyltransferase;precorrin-1 C-methyltransferase;S-adenosyl-L-methionine:precorrin-1 C-methyltransferase, encoded by WP_006856889.1. Rhea 21973; KEGG R07238.
- precorrin-2 + NAD+ => NADH + 2 H+ + sirohydrochlorin in the system. precorrin-2 dehydrogenase (EC 1.3.1.76), encoded by WP_006856889.1. Rhea 15613; KEGG R03947.

Subsystem: factor 430 biosynthesis